Transport, extracellular in Streptococcus agalactiae GB00555 (part 1 of 3)
Subsystem of AGORA2 Streptococcus agalactiae GB00555, a genome-scale metabolic model of Streptococcus agalactiae GB00555, version 2.01. It holds 462 reactions and 130 genes.

reaction | equation | compartment | EC | gene rule | PMID
Glucuronate transport in via proton symport (in),1-hydroxy S-ibuprofen-glucuronide | 1-hydroxy S-ibuprofen-glucuronide [extracellular space] + H+ [extracellular space] => 1-hydroxy S-ibuprofen-glucuronide [cytosol] + H+ [cytosol] | several | - | - | -
beta-glucuronidase reaction product export,1-hydroxy S-ibuprofen | 1-hydroxy S-ibuprofen [cytosol] => 1-hydroxy S-ibuprofen [extracellular space] | several | - | - | -
Glucuronate transport in via proton symport 1-OH-midazolam-glucuronide | 1-OH-midazolam-glucuronide [extracellular space] + H+ [extracellular space] => 1-OH-midazolam-glucuronide [cytosol] + H+ [cytosol] | several | - | - | -
beta-glucuronidase reaction product export 1-OH-midazolam | 1-OH-midazolam [cytosol] => 1-OH-midazolam [extracellular space] | several | - | - | -
Glucuronate transport in via proton symport 2-hydroxy-atorvastatin-acyl-glucuronide | 2-hydroxy-atorvastatin-acyl-glucuronide [extracellular space] + H+ [extracellular space] => 2-hydroxy-atorvastatin-acyl-glucuronide [cytosol] + H+ [cytosol] | several | - | - | -
beta-glucuronidase reaction product export 2-hydroxy-atorvastatin-acid / ortho-hydroxy-atorvastatin acid | 2-hydroxy-atorvastatin-acid / ortho-hydroxy-atorvastatin acid [cytosol] => 2-hydroxy-atorvastatin-acid / ortho-hydroxy-atorvastatin acid [extracellular space] | several | - | - | -
Glucuronate transport in via proton symport 2-hydroxy-atorvastatin-lactone-glucuronide | 2-hydroxy-atorvastatin-lactone-glucuronide [extracellular space] + H+ [extracellular space] => 2-hydroxy-atorvastatin-lactone-glucuronide [cytosol] + H+ [cytosol] | several | - | - | -
beta-glucuronidase reaction product export 2-hydroxy-atorvastatin-lactone / ortho-hydroxy-atorvastatin lactone | 2-hydroxy-atorvastatin-lactone / ortho-hydroxy-atorvastatin lactone [cytosol] => 2-hydroxy-atorvastatin-lactone / ortho-hydroxy-atorvastatin lactone [extracellular space] | several | - | - | -
Glucuronate transport in via proton symport (in),2-hydroxy S-ibuprofen-glucuronide | 2-hydroxy S-ibuprofen-glucuronide [extracellular space] + H+ [extracellular space] => 2-hydroxy S-ibuprofen-glucuronide [cytosol] + H+ [cytosol] | several | - | - | -
beta-glucuronidase reaction product export,2-hydroxy-S-ibuprofen | 2-hydroxy-S-ibuprofen [cytosol] => 2-hydroxy-S-ibuprofen [extracellular space] | several | - | - | -
Glucuronate transport in via proton symport 2-Hydroxy Carbamazepine Glucuronide | 2-Hydroxy Carbamazepine Glucuronide [extracellular space] + H+ [extracellular space] => 2-Hydroxy Carbamazepine Glucuronide [cytosol] + H+ [cytosol] | several | - | - | -
beta-glucuronidase reaction product export 2-Hydroxycarbamazepine | 2-Hydroxycarbamazepine [cytosol] => 2-Hydroxycarbamazepine [extracellular space] | several | - | - | -
Glucuronate transport in via proton symport 2-Hydroxymetronidazole Glucuronide | 2-Hydroxymetronidazole Glucuronide [extracellular space] + H+ [extracellular space] => 2-Hydroxymetronidazole Glucuronide [cytosol] + H+ [cytosol] | several | - | - | -
beta-glucuronidase reaction product export 2-Hydroxymetronidazole | 2-Hydroxymetronidazole [cytosol] => 2-Hydroxymetronidazole [extracellular space] | several | - | - | -
Glucuronate transport in via proton symport (in),3-hydroxy S-ibuprofen-glucuronide | 3-hydroxy S-ibuprofen-glucuronide [extracellular space] + H+ [extracellular space] => 3-hydroxy S-ibuprofen-glucuronide [cytosol] + H+ [cytosol] | several | - | - | -
beta-glucuronidase reaction product export,3-hydroxy S-ibuprofen | 3-hydroxy S-ibuprofen [cytosol] => 3-hydroxy S-ibuprofen [extracellular space] | several | - | - | -
beta-glucuronidase reaction product export 3-methoxy-acetaminophen | 3-methoxy-acetaminophen [cytosol] => 3-methoxy-acetaminophen [extracellular space] | several | - | - | -
Glucuronate transport in via proton symport 3-Hydroxy Carbamazepine Glucuronide | 3-Hydroxy Carbamazepine Glucuronide [extracellular space] + H+ [extracellular space] => 3-Hydroxy Carbamazepine Glucuronide [cytosol] + H+ [cytosol] | several | - | - | -
beta-glucuronidase reaction product export 3-Hydroxycarbamazepine | 3-Hydroxycarbamazepine [cytosol] => 3-Hydroxycarbamazepine [extracellular space] | several | - | - | -
Glucuronate transport in via proton symport 3-Hydroxydesloratadine Glucuronide | 3-Hydroxydesloratadine Glucuronide [extracellular space] + H+ [extracellular space] => 3-Hydroxydesloratadine Glucuronide [cytosol] + H+ [cytosol] | several | - | - | -
beta-glucuronidase reaction product export 3-Hydroxydesloratadine | 3-Hydroxydesloratadine [cytosol] => 3-Hydroxydesloratadine [extracellular space] | several | - | - | -
Glucuronate transport in via proton symport 3-Hydroxy N-Desethylamiodarone Glucuronide (3-Hydroxy_MDEA_Glc) (M15) | 3-Hydroxy N-Desethylamiodarone Glucuronide (3-Hydroxy_MDEA_Glc) (M15) [extracellular space] + H+ [extracellular space] => 3-Hydroxy N-Desethylamiodarone Glucuronide (3-Hydroxy_MDEA_Glc) (M15) [cytosol] + H+ [cytosol] | several | - | - | -
beta-glucuronidase reaction product export 3-Hydroxy N-Desethylamiodarone (3-Hydroxy_MDEA) (M8) | 3-Hydroxy N-Desethylamiodarone (3-Hydroxy_MDEA) (M8) [cytosol] => 3-Hydroxy N-Desethylamiodarone (3-Hydroxy_MDEA) (M8) [extracellular space] | several | - | - | -
Glucuronate transport in via proton symport 3-Hydroxymorphinan O-Glucuronide | 3-Hydroxymorphinan O-Glucuronide [extracellular space] + H+ [extracellular space] => 3-Hydroxymorphinan O-Glucuronide [cytosol] + H+ [cytosol] | several | - | - | -
beta-glucuronidase reaction product export 3-Hydroxymorphinan | 3-Hydroxymorphinan [cytosol] => 3-Hydroxymorphinan [extracellular space] | several | - | - | -
Glucuronate transport in via proton symport 4-Dehydroxytempol 1-O-Glucuronide | 4-Dehydroxytempol 1-O-Glucuronide [extracellular space] + H+ [extracellular space] => 4-Dehydroxytempol 1-O-Glucuronide [cytosol] + H+ [cytosol] | several | - | - | -
beta-glucuronidase reaction product export 4-Dehydroxytempol | 4-Dehydroxytempol [cytosol] => 4-Dehydroxytempol [extracellular space] | several | - | - | -
Glucuronate transport in via proton symport 4-OH-midazolam-glucuronide | 4-OH-midazolam-glucuronide [extracellular space] + H+ [extracellular space] => 4-OH-midazolam-glucuronide [cytosol] + H+ [cytosol] | several | - | - | -
beta-glucuronidase reaction product export 4-OH-midazolam | 4-OH-midazolam [cytosol] => 4-OH-midazolam [extracellular space] | several | - | - | -
Glucuronate transport in via proton symport 4-Hydroxydiclofenac Glucuronide | 4-Hydroxydiclofenac Glucuronide [extracellular space] + H+ [extracellular space] => 4-Hydroxydiclofenac Glucuronide [cytosol] + H+ [cytosol] | several | - | - | -
beta-glucuronidase reaction product export 4-Hydroxydiclofenac | 4-Hydroxydiclofenac [cytosol] => 4-Hydroxydiclofenac [extracellular space] | several | - | - | -
Glucuronate transport in via proton symport 4-Hydroxybenzyl Ketoprofen Glucuronide | 4-Hydroxybenzyl Ketoprofen Glucuronide [extracellular space] + H+ [extracellular space] => 4-Hydroxybenzyl Ketoprofen Glucuronide [cytosol] + H+ [cytosol] | several | - | - | -
beta-glucuronidase reaction product export 4-Hydroxybenzyl Ketoprofen | 4-Hydroxybenzyl Ketoprofen [cytosol] => 4-Hydroxybenzyl Ketoprofen [extracellular space] | several | - | - | -
Glucuronate transport in via proton symport 4-Hydroxy Levamisole Glucuronide | 4-Hydroxy Levamisole Glucuronide [extracellular space] + H+ [extracellular space] => 4-Hydroxy Levamisole Glucuronide [cytosol] + H+ [cytosol] | several | - | - | -
beta-glucuronidase reaction product export 4-Hydroxy Levamisole (M1) | 4-Hydroxy Levamisole (M1) [cytosol] => 4-Hydroxy Levamisole (M1) [extracellular space] | several | - | - | -
Glucuronate transport in via proton symport 4-Hydroxymethamphetamine Glucuronide | 4-Hydroxymethamphetamine Glucuronide [extracellular space] + H+ [extracellular space] => 4-Hydroxymethamphetamine Glucuronide [cytosol] + H+ [cytosol] | several | - | - | -
beta-glucuronidase reaction product export 4-Hydroxymethamphetamine | 4-Hydroxymethamphetamine [cytosol] => 4-Hydroxymethamphetamine [extracellular space] | several | - | - | -
Glucuronate transport in via proton symport 4-Hydroxypropranolol Glucuronide | 4-Hydroxypropranolol Glucuronide [extracellular space] + H+ [extracellular space] => 4-Hydroxypropranolol Glucuronide [cytosol] + H+ [cytosol] | several | - | - | -
beta-glucuronidase reaction product export 4-Hydroxypropanolol | 4-Hydroxypropanolol [cytosol] => 4-Hydroxypropanolol [extracellular space] | several | - | - | -
Glucuronate transport in via proton symport 4-Hydroxy Triazolam Glucuronide | 4-Hydroxy Triazolam Glucuronide [extracellular space] + H+ [extracellular space] => 4-Hydroxy Triazolam Glucuronide [cytosol] + H+ [cytosol] | several | - | - | -
beta-glucuronidase reaction product export 4-Hydroxytriazolam | 4-Hydroxytriazolam [cytosol] => 4-Hydroxytriazolam [extracellular space] | several | - | - | -
Glucuronate transport in via proton symport 4-Hydroxyvoriconazole Glucuronide | 4-Hydroxyvoriconazole Glucuronide [extracellular space] + H+ [extracellular space] => 4-Hydroxyvoriconazole Glucuronide [cytosol] + H+ [cytosol] | several | - | - | -
beta-glucuronidase reaction product export 4-Hydroxyvoriconazole | 4-Hydroxyvoriconazole [cytosol] => 4-Hydroxyvoriconazole [extracellular space] | several | - | - | -
Glucuronate transport in via proton symport 5-hydroxy-fluvastatin-glucuronide | 5-hydroxy-fluvastatin-glucuronide [extracellular space] + H+ [extracellular space] => 5-hydroxy-fluvastatin-glucuronide [cytosol] + H+ [cytosol] | several | - | - | -
beta-glucuronidase reaction product export 5-hydroxy-fluvastatin | 5-hydroxy-fluvastatin [cytosol] => 5-hydroxy-fluvastatin [extracellular space] | several | - | - | -
Glucuronate transport in via proton symport 5-Hydroxy-Sulfapyridine-O-Glucuronide | 5-Hydroxy-Sulfapyridine-O-Glucuronide [extracellular space] + H+ [extracellular space] => 5-Hydroxy-Sulfapyridine-O-Glucuronide [cytosol] + H+ [cytosol] | several | - | - | -
beta-glucuronidase reaction product export 5-Hydroxy-Sulfapyridine | 5-Hydroxy-Sulfapyridine [cytosol] => 5-Hydroxy-Sulfapyridine [extracellular space] | several | - | - | -
Glucuronate transport in via proton symport 6-beta-OH-gliclazide-glucuronide | 6-beta-OH-gliclazide-glucuronide [extracellular space] + H+ [extracellular space] => 6-beta-OH-gliclazide-glucuronide [cytosol] + H+ [cytosol] | several | - | - | -
beta-glucuronidase reaction product export 6-beta-OH-gliclazide | 6-beta-OH-gliclazide [cytosol] => 6-beta-OH-gliclazide [extracellular space] | several | - | - | -
Glucuronate transport in via proton symport 6-hydroxy-fluvastatin-glucuronide | 6-hydroxy-fluvastatin-glucuronide [extracellular space] + H+ [extracellular space] => 6-hydroxy-fluvastatin-glucuronide [cytosol] + H+ [cytosol] | several | - | - | -
beta-glucuronidase reaction product export 6-hydroxy-fluvastatin | 6-hydroxy-fluvastatin [cytosol] => 6-hydroxy-fluvastatin [extracellular space] | several | - | - | -
Glucuronate transport in via proton symport (in),7-beta-OH-gliclazide-glucuronide | 7-beta-OH-gliclazide-glucuronide [extracellular space] + H+ [extracellular space] => 7-beta-OH-gliclazide-glucuronide [cytosol] + H+ [cytosol] | several | - | - | -
beta-glucuronidase reaction product export,7-beta-OH-gliclazide | 7-beta-OH-gliclazide [cytosol] => 7-beta-OH-gliclazide [extracellular space] | several | - | - | -
Glucuronate transport in via proton symport 7-hydroxy-Efavirenz Glucuronide | 7-hydroxy-Efavirenz Glucuronide [extracellular space] + H+ [extracellular space] => 7-hydroxy-Efavirenz Glucuronide [cytosol] + H+ [cytosol] | several | - | - | -
beta-glucuronidase reaction product export 7-hydroxy-Efavirenz | 7-hydroxy-Efavirenz [cytosol] => 7-hydroxy-Efavirenz [extracellular space] | several | - | - | -
Glucuronate transport in via proton symport 8 14-Dihydroxyefavirenz Glucuronide | 8,14-Dihydroxyefavirenz Glucuronide [extracellular space] + H+ [extracellular space] => 8,14-Dihydroxyefavirenz Glucuronide [cytosol] + H+ [cytosol] | several | - | - | -
beta-glucuronidase reaction product export 8 14-Dihydroxyefavirenz | 8,14-Dihydroxyefavirenz [cytosol] => 8,14-Dihydroxyefavirenz [extracellular space] | several | - | - | -
Glucuronate transport in via proton symport 8-hydroxy-Efavirenz Glucuronide | 8-hydroxy-Efavirenz Glucuronide [extracellular space] + H+ [extracellular space] => 8-hydroxy-Efavirenz Glucuronide [cytosol] + H+ [cytosol] | several | - | - | -
beta-glucuronidase reaction product export 8-hydroxy-Efavirenz | 8-hydroxy-Efavirenz [cytosol] => 8-hydroxy-Efavirenz [extracellular space] | several | - | - | -
Acetaldehyde Reversible Transport | Acetaldehyde [extracellular space] <=> Acetaldehyde [cytosol] | several | - | - | -
N-acetylglucosamine transport via proton symport irreversible | N-acetyl-D-glucosamine [extracellular space] + H+ [extracellular space] => N-acetyl-D-glucosamine [cytosol] + H+ [cytosol] | several | - | - | -
N-Acetyl-D-glucosamine transport via PEP:Pyr PTS | N-acetyl-D-glucosamine [extracellular space] + Phosphoenolpyruvate [cytosol] => N-acetyl-D-glucosamine 6-phosphate(2-) [cytosol] + Pyruvate [cytosol] | several | 2.7.1.69 | unknown genes and SAG0328_RS119380 | -
Glucuronate transport in via proton symport Acetaminophen glucuronide | Acetaminophen glucuronide [extracellular space] + H+ [extracellular space] => Acetaminophen glucuronide [cytosol] + H+ [cytosol] | several | - | - | -
Glucuronate transport in via proton symport Acetaminophen Glucuronide | Acetaminophen Glucuronide [extracellular space] + H+ [extracellular space] => Acetaminophen Glucuronide [cytosol] + H+ [cytosol] | several | - | - | -
beta-glucuronidase reaction product export Acetaminophen | acetaminophen/ paracetamol [cytosol] => acetaminophen/ paracetamol [extracellular space] | several | - | - | -
N-acetylneuraminic acid uptake via ABC transporter | N-acetylneuraminate [extracellular space] + ATP [cytosol] + H2O [cytosol] => N-acetylneuraminate [cytosol] + ADP [cytosol] + H+ [cytosol] + phosphate [cytosol] | several | - | - | -
R acetoin diffusion | (R)-Acetoin [extracellular space] <=> (R)-Acetoin [cytosol] | several | - | - | -
Glucuronate transport in via proton symport Acetyl 4-Aminobenzoylglycine Glucuronide | Acetyl 4-Aminobenzoylglycine Glucuronide [extracellular space] + H+ [extracellular space] => Acetyl 4-Aminobenzoylglycine Glucuronide [cytosol] + H+ [cytosol] | several | - | - | -
beta-glucuronidase reaction product export Acetyl 4-Aminobenzoylglycine | Acetyl 4-Aminobenzoylglycine [cytosol] => Acetyl 4-Aminobenzoylglycine [extracellular space] | several | - | - | -
acetate transporter | Acetate [extracellular space] <=> Acetate [cytosol] | several | - | - | -
Adenosylcobalamin transport via ABC system | Adenosylcobalamin [extracellular space] + ATP [cytosol] + H2O [cytosol] => Adenosylcobalamin [cytosol] + ADP [cytosol] + H+ [cytosol] + phosphate [cytosol] | several | - | 1154919.3.289_58.peg | -
L-alanyl-L-aspartate transport via ABC system | L-alanyl-L-aspartate [extracellular space] + ATP [cytosol] + H2O [cytosol] => ADP [cytosol] + L-alanyl-L-aspartate [cytosol] + H+ [cytosol] + phosphate [cytosol] | several | - | SAG0328_RS120650 or (SAG0328_RS120660 or SAG0328_RS120830) or (SAG0328_RS120655 or SAG0328_RS120825) or (SAG0328_RS118300 or SAG0328_RS120670) | -
L-alanyl-L-glutamine transport via ABC system | L-alanyl-L-glutamine [extracellular space] + ATP [cytosol] + H2O [cytosol] => ADP [cytosol] + L-alanyl-L-glutamine [cytosol] + H+ [cytosol] + phosphate [cytosol] | several | - | SAG0328_RS120650 or (SAG0328_RS120830 or SAG0328_RS120660) or (SAG0328_RS120655 or SAG0328_RS120825) or (SAG0328_RS118300 or SAG0328_RS120670) | -
L-alanyl-L-glutamate transport via ABC system | L-alanyl-L-glutamate [extracellular space] + ATP [cytosol] + H2O [cytosol] => ADP [cytosol] + L-alanyl-L-glutamate [cytosol] + H+ [cytosol] + phosphate [cytosol] | several | - | SAG0328_RS120650 or (SAG0328_RS120830 or SAG0328_RS120660) or (SAG0328_RS120655 or SAG0328_RS120825) or (SAG0328_RS120670 or SAG0328_RS118300) | -
L-alanylglycine transport via ABC system | L-alanylglycine [extracellular space] + ATP [cytosol] + H2O [cytosol] => ADP [cytosol] + L-alanylglycine [cytosol] + H+ [cytosol] + phosphate [cytosol] | several | - | SAG0328_RS120650 or (SAG0328_RS120660 or SAG0328_RS120830) or (SAG0328_RS120655 or SAG0328_RS120825) or (SAG0328_RS118300 or SAG0328_RS120670) | -
L-alanyl-L-histidine transport via ABC system | L-alanyl-L-histidine [extracellular space] + ATP [cytosol] + H2O [cytosol] => ADP [cytosol] + L-alanyl-L-histidine [cytosol] + H+ [cytosol] + phosphate [cytosol] | several | - | SAG0328_RS120650 or (SAG0328_RS120830 or SAG0328_RS120660) or (SAG0328_RS120655 or SAG0328_RS120825) or (SAG0328_RS118300 or SAG0328_RS120670) | -
L-alanyl-L-leucine transport via ABC system | L-alanyl-L-leucine [extracellular space] + ATP [cytosol] + H2O [cytosol] => ADP [cytosol] + L-alanyl-L-leucine [cytosol] + H+ [cytosol] + phosphate [cytosol] | several | - | SAG0328_RS120650 or (SAG0328_RS120830 or SAG0328_RS120660) or (SAG0328_RS120825 or SAG0328_RS120655) or (SAG0328_RS118300 or SAG0328_RS120670) | -
L-alanyl-L-threonine transport via ABC system | L-alanyl-L-threonine [extracellular space] + ATP [cytosol] + H2O [cytosol] => ADP [cytosol] + L-alanyl-L-threonine [cytosol] + H+ [cytosol] + phosphate [cytosol] | several | - | SAG0328_RS120650 or (SAG0328_RS120830 or SAG0328_RS120660) or (SAG0328_RS120655 or SAG0328_RS120825) or (SAG0328_RS118300 or SAG0328_RS120670) | -
L-Alanine Reversible Transport via Proton Symport | L-alanine [extracellular space] + H+ [extracellular space] <=> L-alanine [cytosol] + H+ [cytosol] | several | - | - | -
Glucuronate transport in via proton symport 4-Hydroxyalprazolam Glucuronide | 4-Hydroxyalprazolam Glucuronide [extracellular space] + H+ [extracellular space] => 4-Hydroxyalprazolam Glucuronide [cytosol] + H+ [cytosol] | several | - | - | -
beta-glucuronidase reaction product export 4-Hydroxyalprazolam | 4-Hydroxyalprazolam [cytosol] => 4-Hydroxyalprazolam [extracellular space] | several | - | - | -
Glucuronate transport in via proton symport Alpha-Hydroxyalprazolam Glucuronide | Alpha-Hydroxyalprazolam Glucuronide [extracellular space] + H+ [extracellular space] => Alpha-Hydroxyalprazolam Glucuronide [cytosol] + H+ [cytosol] | several | - | - | -
beta-glucuronidase reaction product export Alpha-Hydroxyalprazolam | Alpha-Hydroxyalprazolam [cytosol] => Alpha-Hydroxyalprazolam [extracellular space] | several | - | - | -
Glucuronate transport in via proton symport Desmethylalfentanil Glucuronide (AM14 Glucuronide) | Desmethylalfentanil Glucuronide (AM14 Glucuronide) [extracellular space] + H+ [extracellular space] => Desmethylalfentanil Glucuronide (AM14 Glucuronide) [cytosol] + H+ [cytosol] | several | - | - | -
beta-glucuronidase reaction product export Desmethylalfentanil (AM14) | Desmethylalfentanil (AM14) [cytosol] => Desmethylalfentanil (AM14) [extracellular space] | several | - | - | -
beta-glucuronidase reaction product export AM1c (cyclosporine) | AM1c (cyclosporine) [cytosol] => AM1c (cyclosporine) [extracellular space] | several | - | - | -
Glucuronate transport in via proton symport AM1c-glucuronide (cyclosporine) | AM1c-glucuronide (cyclosporine) [extracellular space] + H+ [extracellular space] => AM1c-glucuronide (cyclosporine) [cytosol] + H+ [cytosol] | several | - | - | -
Glucuronate transport in via proton symport N-(4-Hydroxyphenyl)Propanamide Glucuronide (AM5 Glucuronide) | N-(4-Hydroxyphenyl)Propanamide Glucuronide (AM5 Glucuronide) [extracellular space] + H+ [extracellular space] => N-(4-Hydroxyphenyl)Propanamide Glucuronide (AM5 Glucuronide) [cytosol] + H+ [cytosol] | several | - | - | -
beta-glucuronidase reaction product export N-(4-Hydroxyphenyl)Propanamide (AM5) | N-(4-Hydroxyphenyl)Propanamide (AM5) [cytosol] => N-(4-Hydroxyphenyl)Propanamide (AM5) [extracellular space] | several | - | - | -
Glucuronate transport in via proton symport Desmethylnoralfentanil Glucuronide (AM6 Glucuronide) | Desmethylnoralfentanil Glucuronide (AM6 Glucuronide) [extracellular space] + H+ [extracellular space] => Desmethylnoralfentanil Glucuronide (AM6 Glucuronide) [cytosol] + H+ [cytosol] | several | - | - | -
beta-glucuronidase reaction product export Desmethylnoralfentanil (AM6) | Desmethylnoralfentanil (AM6) [cytosol] => Desmethylnoralfentanil (AM6) [extracellular space] | several | - | - | -
Glucuronate transport in via proton symport Carboxylamiodarone Glucuronide (M19) | Carboxylamiodarone Glucuronide (M19) [extracellular space] + H+ [extracellular space] => Carboxylamiodarone Glucuronide (M19) [cytosol] + H+ [cytosol] | several | - | - | -
beta-glucuronidase reaction product export Carboxylamiodarone (M12) | Carboxylamiodarone (M12) [cytosol] => Carboxylamiodarone (M12) [extracellular space] | several | - | - | -
Glucuronate transport in via proton symport Amiodarone Glucuronide (M16) | Amiodarone Glucuronide (M16) [extracellular space] + H+ [extracellular space] => Amiodarone Glucuronide (M16) [cytosol] + H+ [cytosol] | several | - | - | -
beta-glucuronidase reaction product export Amiodarone | Amiodarone [cytosol] => Amiodarone [extracellular space] | several | - | - | -
Glucuronate transport in via proton symport Amantadine M6 Glucuronide | Amantadine M6 Glucuronide [extracellular space] + H+ [extracellular space] => Amantadine M6 Glucuronide [cytosol] + H+ [cytosol] | several | - | - | -
beta-glucuronidase reaction product export Oxidation Product Of M3 M6 | Oxidation Product Of M3 M6 [cytosol] => Oxidation Product Of M3 M6 [extracellular space] | several | - | - | -
Glucuronate transport in via proton symport 4-Aminobenzoylglycine Glucuronide | 4-Aminobenzoylglycine Glucuronide [extracellular space] + H+ [extracellular space] => 4-Aminobenzoylglycine Glucuronide [cytosol] + H+ [cytosol] | several | - | - | -
beta-glucuronidase reaction product export 4-Aminobenzoylglycine | 4-Aminobenzoylglycine [cytosol] => 4-Aminobenzoylglycine [extracellular space] | several | - | - | -
arbutin transport via PEP:Pyr PTS | Arbutin [extracellular space] + Phosphoenolpyruvate [cytosol] => Arbutin 6-phosphate [cytosol] + Pyruvate [cytosol] | several | - | unknown gene and (SAG0328_RS112550 or SAG0328_RS119530) and SAG0328_RS119380 and (SAG0328_RS119530 or SAG0328_RS112550) and (SAG0328_RS112550 or SAG0328_RS119530) | -
L-arabinose transport via ABC system | L-arabinose [extracellular space] + ATP [cytosol] + H2O [cytosol] => ADP [cytosol] + L-arabinose [cytosol] + H+ [cytosol] + phosphate [cytosol] | several | 3.6.3.17 | unknown genes and SAG0328_RS117975) or SAG0328_RS111275 | -
L-arginine transport via ABC system | L-arginine [extracellular space] + ATP [cytosol] + H2O [cytosol] => ADP [cytosol] + L-arginine [cytosol] + H+ [cytosol] + phosphate [cytosol] | several | 3.6.3.21 | 1154919.3.66_30.peg | -
Y+Lat2 Utilized Transport | L-arginine [extracellular space] + Ornithine [cytosol] <=> L-arginine [cytosol] + Ornithine [extracellular space] | several | - | 1154919.3.1287.peg or 1154919.3.1352.peg | -
L arginine transport in via proton symport | L-arginine [extracellular space] + H+ [extracellular space] => L-arginine [cytosol] + H+ [cytosol] | several | - | - | -
arsenobetaine transport in via ABC system | Arsenobetaine [extracellular space] + ATP [cytosol] + H2O [cytosol] => ADP [cytosol] + Arsenobetaine [cytosol] + H+ [cytosol] + phosphate [cytosol] | several | - | SAG0328_RS111595 and SAG0328_RS111595 and SAG0328_RS111590 | -
arsenobetaine transport in via proton symport | Arsenobetaine [extracellular space] + H+ [extracellular space] <=> Arsenobetaine [cytosol] + H+ [cytosol] | several | - | SAG0328_RS115455 | -
L-asparagine reversible transport via proton symport | L-asparagine [extracellular space] + H+ [extracellular space] <=> L-asparagine [cytosol] + H+ [cytosol] | several | - | - | -
L-aspartate reversible transport via proton symport | L-aspartate [extracellular space] + H+ [extracellular space] <=> L-aspartate [cytosol] + H+ [cytosol] | several | - | - | -
beta-glucuronidase reaction product export atorvastatin-acid | atorvastatin-acid [cytosol] => atorvastatin-acid [extracellular space] | several | - | - | -
Glucuronate transport in via proton symport atorvastatin-acyl-glucuronide / G2 | atorvastatin-acyl-glucuronide / G2 [extracellular space] + H+ [extracellular space] => atorvastatin-acyl-glucuronide / G2 [cytosol] + H+ [cytosol] | several | - | - | -
Glucuronate transport in via proton symport atorvastatin-ether-glucuronide -G1 | atorvastatin-ether-glucuronide -G1 [extracellular space] + H+ [extracellular space] => atorvastatin-ether-glucuronide -G1 [cytosol] + H+ [cytosol] | several | - | - | -
Glucuronate transport in via proton symport atorvastatin-lactone-ether-glucuronide / G3 | atorvastatin-lactone-ether-glucuronide / G3 [extracellular space] + H+ [extracellular space] => atorvastatin-lactone-ether-glucuronide / G3 [cytosol] + H+ [cytosol] | several | - | - | -
beta-glucuronidase reaction product export atorvastatin-lactone | atorvastatin-lactone [cytosol] => atorvastatin-lactone [extracellular space] | several | - | - | -
Glucuronate transport in via proton symport Bis-(P-Hydroxy-Phenyl)-Pyridyl-2-Methane Glucuronide | Bis-(P-Hydroxy-Phenyl)-Pyridyl-2-Methane Glucuronide [extracellular space] + H+ [extracellular space] => Bis-(P-Hydroxy-Phenyl)-Pyridyl-2-Methane Glucuronide [cytosol] + H+ [cytosol] | several | - | - | -
beta-glucuronidase reaction product export (Bis-(P-Hydroxyphenyl)-Pyridyl-2-Methane | (Bis-(P-Hydroxyphenyl)-Pyridyl-2-Methane [cytosol] => (Bis-(P-Hydroxyphenyl)-Pyridyl-2-Methane [extracellular space] | several | - | - | -
beta-glucuronidase reaction product export BILR 355 | BILR 355 [cytosol] => BILR 355 [extracellular space] | several | - | - | -
Glucuronate transport in via proton symport BILR M10 | BILR M10 [extracellular space] + H+ [extracellular space] => BILR M10 [cytosol] + H+ [cytosol] | several | - | - | -
Glucuronate transport in via proton symport BILR M12 | BILR M12 [extracellular space] + H+ [extracellular space] => BILR M12 [cytosol] + H+ [cytosol] | several | - | - | -
beta-glucuronidase reaction product export BILR M14 | BILR M14 [cytosol] => BILR M14 [extracellular space] | several | - | - | -
Glucuronate transport in via proton symport BILR M15 | BILR M15 [extracellular space] + H+ [extracellular space] => BILR M15 [cytosol] + H+ [cytosol] | several | - | - | -
Glucuronate transport in via proton symport BILR M16 | BILR M16 [extracellular space] + H+ [extracellular space] => BILR M16 [cytosol] + H+ [cytosol] | several | - | - | -
beta-glucuronidase reaction product export BILR M7 | BILR M7 [cytosol] => BILR M7 [extracellular space] | several | - | - | -
Glucuronate transport in via proton symport Bosentan Glucuronide | Bosentan Glucuronide [extracellular space] + H+ [extracellular space] => Bosentan Glucuronide [cytosol] + H+ [cytosol] | several | - | - | -
beta-glucuronidase reaction product export Bosentan | Bosentan [cytosol] => Bosentan [extracellular space] | several | - | - | -
Biotin transport via ABC system | ATP [cytosol] + Biotin [extracellular space] + H2O [cytosol] => ADP [cytosol] + Biotin [cytosol] + H+ [cytosol] + phosphate [cytosol] | several | - | 1154919.3.685_16.peg | -
Glucuronate transport in via proton symport Benzoic Acid Glucuronide | Benzoic Acid Glucuronide [extracellular space] + H+ [extracellular space] => Benzoic Acid Glucuronide [cytosol] + H+ [cytosol] | several | - | - | -
beta-glucuronidase reaction product export Benzoate | benzoate [cytosol] => benzoate [extracellular space] | several | - | - | -
Glucuronate transport in via proton symport (in),S-carboxy ibuprofen glucuronide | S-carboxy ibuprofen glucuronide [extracellular space] + H+ [extracellular space] => S-carboxy ibuprofen glucuronide [cytosol] + H+ [cytosol] | several | - | - | -
beta-glucuronidase reaction product export,S-carboxy ibuprofen | S-carboxy ibuprofen [cytosol] => S-carboxy ibuprofen [extracellular space] | several | - | - | -
Calcium transport via proton antiport, irreversible | calcium(2+) [extracellular space] + H+ [cytosol] => calcium(2+) [cytosol] + H+ [extracellular space] | several | - | - | -
Glucuronate transport in via proton symport Carbamazepine Glucuronide | Carbamazepine Glucuronide [extracellular space] + H+ [extracellular space] => Carbamazepine Glucuronide [cytosol] + H+ [cytosol] | several | - | - | -
beta-glucuronidase reaction product export Carbamazepine | Carbamazepine [cytosol] => Carbamazepine [extracellular space] | several | - | - | -
Glucuronate transport in via proton symport CD6168 Glucuronide | CD6168 Glucuronide [extracellular space] + H+ [extracellular space] => CD6168 Glucuronide [cytosol] + H+ [cytosol] | several | - | - | -
beta-glucuronidase reaction product export CD6168 | CD6168 [cytosol] => CD6168 [extracellular space] | several | - | - | -
cellobiose transport via PEPPyr PTS | cellobiose [extracellular space] + Phosphoenolpyruvate [cytosol] => 6-Phospho-beta-D-glucosyl-(1,4)-D-glucose [cytosol] + Pyruvate [cytosol] | several | - | (SAG0328_RS112780 and SAG0328_RS112770) or SAG0328_RS112775 | -
L-cysteinylglycine transport via ABC system | ATP [cytosol] + L-cysteinylglycine [extracellular space] + H2O [cytosol] => ADP [cytosol] + L-cysteinylglycine [cytosol] + H+ [cytosol] + phosphate [cytosol] | several | - | SAG0328_RS120650 or (SAG0328_RS120830 or SAG0328_RS120660) or (SAG0328_RS120825 or SAG0328_RS120655) or (SAG0328_RS120670 or SAG0328_RS118300) | -
Glucuronate transport in via proton symport Chloramphenicol 3-Glucuronide | Chloramphenicol 3-Glucuronide [extracellular space] + H+ [extracellular space] => Chloramphenicol 3-Glucuronide [cytosol] + H+ [cytosol] | several | - | - | -
beta-glucuronidase reaction product export Chloramphenicol | Chloramphenicol [cytosol] => Chloramphenicol [extracellular space] | several | - | - | -
choline transport via ABC system | ATP [cytosol] + Choline [extracellular space] + H2O [cytosol] => ADP [cytosol] + Choline [cytosol] + H+ [cytosol] + phosphate [cytosol] | several | - | SAG0328_RS113410 and SAG0328_RS113425 and SAG0328_RS113415 and SAG0328_RS113420 | -
Choline ABC transport | ATP [cytosol] + Choline sulfate [extracellular space] + H2O [cytosol] => ADP [cytosol] + Choline sulfate [cytosol] + H+ [cytosol] + phosphate [cytosol] | several | - | SAG0328_RS113420 and SAG0328_RS113415 and SAG0328_RS113425 and SAG0328_RS113410 | -
Glucuronate transport in via proton symport Carboxycelecoxib Glucuronide | Carboxycelecoxib Glucuronide [extracellular space] + H+ [extracellular space] => Carboxycelecoxib Glucuronide [cytosol] + H+ [cytosol] | several | - | - | -
beta-glucuronidase reaction product export Carboxycelecoxib | Carboxycelecoxib [cytosol] => Carboxycelecoxib [extracellular space] | several | - | - | -
Glucuronate transport in via proton symport Celecoxib Glucuronide | Celecoxib Glucuronide [extracellular space] + H+ [extracellular space] => Celecoxib Glucuronide [cytosol] + H+ [cytosol] | several | - | - | -
beta-glucuronidase reaction product export Celecoxib | Celecoxib [cytosol] => Celecoxib [extracellular space] | several | - | - | -
beta-glucuronidase reaction product export Clopidogrel Carboxylic Acid | Clopidogrel Carboxylic Acid [cytosol] => Clopidogrel Carboxylic Acid [extracellular space] | several | - | - | -
Glucuronate transport in via proton symport Clopidogrel Acyl-Beta-D-Glucuronide | Clopidogrel Acyl-Beta-D-Glucuronide [extracellular space] + H+ [extracellular space] => Clopidogrel Acyl-Beta-D-Glucuronide [cytosol] + H+ [cytosol] | several | - | - | -
CO2 Transporter via Diffusion | CO2 [extracellular space] <=> CO2 [cytosol] | several | - | - | -
cobalt transport in/out via permease (no H+) | Co2+ [cytosol] <=> Co2+ [extracellular space] | several | - | SAG0328_RS115945 or SAG0328_RS117880 or SAG0328_RS119125 | -
L-carnitine transport via ABC system | ATP [cytosol] + L-Carnitine [extracellular space] + H2O [cytosol] => ADP [cytosol] + L-Carnitine [cytosol] + H+ [cytosol] + phosphate [cytosol] | several | - | SAG0328_RS113410 and SAG0328_RS113425 and SAG0328_RS113415 and SAG0328_RS113420 | -
beta-glucuronidase reaction product export cerivastatin-M1 | cerivastatin-M1 [cytosol] => cerivastatin-M1 [extracellular space] | several | - | - | -
beta-glucuronidase reaction product export cerivastatin-M23 | cerivastatin-M23 [cytosol] => cerivastatin-M23 [extracellular space] | several | - | - | -
Crotono-betaine ABC transport | ATP [cytosol] + crotonobetaine [extracellular space] + H2O [cytosol] => ADP [cytosol] + crotonobetaine [cytosol] + H+ [cytosol] + phosphate [cytosol] | several | - | SAG0328_RS111595 and SAG0328_RS111595 and SAG0328_RS111590 | -
Glucuronate transport in via proton symport cerivastatin-M1-glucuronide | cerivastatin-M1-glucuronide [extracellular space] + H+ [extracellular space] => cerivastatin-M1-glucuronide [cytosol] + H+ [cytosol] | several | - | - | -
Glucuronate transport in via proton symport cerivastatin-M23-glucuronide | cerivastatin-M23-glucuronide [extracellular space] + H+ [extracellular space] => cerivastatin-M23-glucuronide [cytosol] + H+ [cytosol] | several | - | - | -
L-cysteine transport via ABC system | ATP [cytosol] + L-cysteine [extracellular space] + H2O [cytosol] => ADP [cytosol] + L-cysteine [cytosol] + H+ [cytosol] + phosphate [cytosol] | several | 3.6.3.21 | 1154919.3.1009_19.peg or 1154919.3.1748_20.peg or 1154919.3.1749_19.peg | -